beta-Alanine metabolism - Burkholderia sp. FERM BP-3421
KEGG pathway burf00410
Organism: Burkholderia sp. FERM BP-3421 (Prokaryotes > Bacteria > Betaproteobacteria > Burkholderia)
Projected from a reference pathway through KEGG orthologs, so not all of it need apply to this organism.
Only part of this genome's gene assignments is listed here.
Class: Metabolism > Metabolism of other amino acids

[Reactions]
- 3-Oxopropanoate => Acetyl-CoA. 3-Oxopropanoate + CoA + NAD+ <=> Acetyl-CoA + CO2 + NADH + H+ (R00705, EC 1.2.1.18, 1.2.1.27). Catalysed by malonate-semialdehyde dehydrogenase (acetylating) / methylmalonate-semialdehyde dehydrogenase: Bsp3421_001790.
- 3-Oxopropanoate => Acetyl-CoA. 3-Oxopropanoate + CoA + NADP+ <=> Acetyl-CoA + CO2 + NADPH + H+ (R00706, EC 1.2.1.18). Catalysed by malonate-semialdehyde dehydrogenase (acetylating) / methylmalonate-semialdehyde dehydrogenase: Bsp3421_001790.
- beta-Alanine => Pantothenate. ATP + (R)-Pantoate + beta-Alanine <=> AMP + Diphosphate + Pantothenate (R02473, EC 6.3.2.1). Catalysed by pantoate--beta-alanine ligase: panC (Bsp3421_005096).
- L-Aspartate => beta-Alanine. L-Aspartate <=> beta-Alanine + CO2 (R00489, EC 4.1.1.11). Catalysed by aspartate 1-decarboxylase: Bsp3421_005097.
- 5,6-Dihydrouracil <=> Uracil. 5,6-Dihydrouracil + NAD+ <=> Uracil + NADH + H+ (R00977, EC 1.3.1.1). Catalysed by dihydropyrimidine dehydrogenase (NAD+) subunit PreA: preA (Bsp3421_001197).
- 5,6-Dihydrouracil <=> 3-Ureidopropionate. 5,6-Dihydrouracil + H2O <=> 3-Ureidopropionate (R02269, EC 3.5.2.2). Catalysed by dihydropyrimidinase: hydA (Bsp3421_001199).
- 3-Aminopropanal => beta-Alanine. 3-Aminopropanal + NAD+ + H2O <=> beta-Alanine + NADH + H+ (R00904, EC 1.2.1.3). Catalysed by aldehyde dehydrogenase (NAD+): Bsp3421_000473.
- 4-Aminobutyraldehyde => 4-Aminobutanoate. 4-Aminobutyraldehyde + NAD+ + H2O <=> 4-Aminobutanoate + NADH + H+ (R02549, EC 1.2.1.3). Catalysed by aldehyde dehydrogenase (NAD+): Bsp3421_000473.

[Modules complete in this genome]
- Pyrimidine degradation, uracil => beta-alanine, thymine => 3-aminoisobutanoate (M00046)
